LiL1_transposed_filled_constrained (YahyaFarooqi/AntiGEM): Alanine and Aspartate Metabolism
Organism: Bacillus subtilis subsp. subtilis str. 168
4 reactions and 6 genes.
The model file names no subsystems; reactions are grouped by the subsystem or pathway that their identifiers have in BiGG, VMH, KEGG or MetaCyc, so a group may be only a fragment of its pathway.

reaction | equation | compartment | EC | gene rule | PMID
ALAR: Alanine racemase | L-Alanine → D-Alanine | cytosol | 5.1.1.1 | alrA [BSU04640] | -
ALATA_L: L-alanine transaminase | L-Glutamate + Pyruvate → 2-Oxoglutarate + L-Alanine | cytosol | 2.6.1.2 | yugH [BSU31400] | -
ASNS1: Asparagine synthase (glutamine-hydrolysing) | L-Aspartate + ATP + L-Glutamine + H2O → AMP + L-Asparagine + L-Glutamate + H+ + Diphosphate | cytosol | 6.3.5.4 | asnB [BSU30540] or asnO [BSU10790] or asnH [BSU39920] | -
ASPTA: Aspartate transaminase | L-Glutamate + Oxaloacetate → 2-Oxoglutarate + L-Aspartate | cytosol | 2.6.1.1 | aspB [BSU22370] | -